A KEGG organism pathway
Organism: Dokdonia sp. MED134 (Prokaryotes > Bacteria > Bacteroidota > Dokdonia)
Projected from a reference pathway through KEGG orthologs, so not all of it need apply to this organism.

Genes
- recJ (MED134_08956): single-stranded-DNA-specific exonuclease RecJ [K07462; EC 3.1.-.-]
- ssb1 (MED134_07956): single-stranded DNA-binding protein [K03111]
- ssb3 (MED134_10351): single-stranded DNA-binding protein [K03111]
- recF (MED134_01885): DNA replication and repair protein RecF [K03629]
- recO (MED134_09961): recombination protein O [K03584]
- recR (MED134_02200): recombination protein RecR [K06187]
- recA (MED134_08916): protein RecA [K03553]
- polA (MED134_00555): DNA-directed DNA polymerase [K02335; EC 2.7.7.7]
- ruvA (MED134_11451): Holliday junction ATP-dependent DNA helicase RuvA [K03550]
- ruvB (MED134_11411): Holliday junction ATP-dependent DNA helicase RuvB [K03551; EC 5.6.2.4]
- ruvC (MED134_10540): crossover junction endodeoxyribonuclease RuvC [K01159; EC 3.1.21.10]
- MED134_04274: DEAD/DEAH box helicase [K03655; EC 5.6.2.4]
- dnaE (MED134_07676): DNA polymerase III, alpha subunit [K02337; EC 2.7.7.7]
- dnaN1 (MED134_04199): DNA polymerase III, beta subunit [K02338; EC 2.7.7.7]
- dnaX (MED134_06494): DNA polymerase III subunit gamma/tau [K02343; EC 2.7.7.7]
- holA (MED134_03699): DNA polymerase III delta subunit [K02340; EC 2.7.7.7]
- MED134_09316: DNA polymerase III, delta' subunit [K02341; EC 2.7.7.7]
- MED134_02170: exonuclease family protein [K02342; EC 2.7.7.7]
- dnaQ (MED134_02225): DNA polymerase III, epsilon subunit [K02342; EC 2.7.7.7]
- MED134_05539: DNA polymerase III, epsilon subunit [K02342; EC 2.7.7.7]
- MED134_08176: exonuclease [K02342; EC 2.7.7.7]
- MED134_05094: DEAD/DEAH box helicase [K04066; EC 5.6.2.4]

Name of this pathway: Homologous recombination - Dokdonia sp. MED134
KEGG pathway dok03440
Class: Genetic Information Processing > Replication and repair

Homologous recombination (HR) is essential for the accurate repair of DNA double-strand breaks (DSBs), potentially lethal lesions. HR takes place in the late S-G2 phase of the cell cycle and involves the generation of a single-stranded region of DNA, followed by strand invasion, formation of a Holliday junction, DNA synthesis using the intact strand as a template, branch migration and resolution. It is investigated that RecA/Rad51 family proteins play a central role. The breast cancer susceptibility protein Brca2 and the RecQ helicase BLM (Bloom syndrome mutated) are tumor suppressors that maintain genome integrity, at least in part, through HR.
